lane122s000602_bin.1.o (franciscozorrilla/soil_auxo): Galactose metabolism
Organism: an organism or community that the file does not name
4 reactions and 2 genes.
The model file names no subsystems; reactions are grouped by the subsystem or pathway that their identifiers have in BiGG, VMH, KEGG or MetaCyc, so a group may be only a fragment of its pathway.

- Beta D-Galactose => D-Galactose in the cytosol. Aldose 1-epimerase (galactose) (EC 5.1.3.3), encoded by k141_348447_flag_1_multi_7_9046_len_28836_25.
- Alpha-D-Galactose 1-phosphate + H+ + UTP <=> Diphosphate + UDPgalactose in the cytosol. Galactose 1 phosphate uridylyltransferase (EC 2.7.7.10, 2.7.7.64), encoded by k141_525571_flag_1_multi_5_5260_len_6822_4.
- H2O + Raffinose => D-Galactose + Sucrose in the cytosol. Raffinose galactohydrolase (EC 3.2.1.22), no gene assigned.
- D-Tagatose 6-phosphate + UTP => H+ + D-Tagatose 1,6-biphosphate + UDP in the cytosol. UT6PT, no gene assigned.

Genes: k141_348447_flag_1_multi_7_9046_len_28836_25, k141_525571_flag_1_multi_5_5260_len_6822_4